Vitamin B6 metabolism in Catonella morbi ATCC 51271
Subsystem of 592026.3 (emmamglass/ProbioticsAndWomensHealth), a genome-scale metabolic model of Catonella morbi ATCC 51271. It holds 5 reactions and 4 genes.
The model file names no subsystems; reactions are grouped by the subsystem or pathway that their identifiers have in BiGG, VMH, KEGG or MetaCyc, so a group may be only a fragment of its pathway.
Gene identifiers with a prefix, such as spik:EXU85_33150, appear to be sequence matches in KEGG and can belong to other species.

reaction | equation | compartment | EC | gene rule | PMID
rxn38275_c: PYRIDOXINE-4-DEHYDROGENASE-RXN | Pyridoxol + NADP <=> Pyridoxal + NADPH + H+ | cytosol | 1.1.1.65 | spik:EXU85_33150 or kbs:EPA93_28390 | -
rxn38691_c: Rxnbwi-11.D | ATP + Pyridoxal <=> Pyridoxal phosphate + ADP + H+ | cytosol | 2.7.1.35 | adc:FOC79_01295 | -
rxn03446_c: O-Phospho-4-hydroxy-L-threonine phospho-lyase (adding water) | 4-(Phosphonooxy)-threonine + H2O => 4-Hydroxy-L-threonine + Phosphate | cytosol | 4.2.3.1 | adc:FOC79_06675 | -
rxn38692_c: 2.7.1.35 (Plastidal) | ATP + Pyridoxol <=> Pyridoxine phosphate + ADP + H+ | cytosol | 2.7.1.-, 2.7.1.35 | adc:FOC79_01295 | -
rxn38694_c: 2.7.1.35 (Plastidal) | PM + ATP <=> Pyridoxamine phosphate + ADP + H+ | cytosol | 2.7.1.35 | adc:FOC79_01295 | -

Genes: spik:EXU85_33150, kbs:EPA93_28390, adc:FOC79_06675, adc:FOC79_01295